Metabolic pathways - Oratosquilla oratoria (Japanese mantis shrimp) (part 3 of 7)
KEGG pathway oot01100
Organism: Oratosquilla oratoria (Japanese mantis shrimp) (Eukaryotes > Animals > other Arthropods > Crustaceans)
Projected from a reference pathway through KEGG orthologs, so not all of it need apply to this organism.
Only part of this genome's gene assignments is listed here.

## Adenine ribonucleotide degradation, AMP => Urate (module M00958, partly present)
7. Xanthine <=> Urate. Reaction R02103 (143023927, 143027455, 143034854, 143035178), as in step 1 of module M00546. Alternatively: Reaction R02107 (143023927, 143027455, 143034854, 143035178), as in step 1 of module M00546.

## Leucine degradation, leucine => acetoacetate + acetyl-CoA (module M00036, partly present)
1. L-Leucine <=> 4-Methyl-2-oxopentanoate. L-Leucine + 2-Oxoglutarate <=> 4-Methyl-2-oxopentanoate + L-Glutamate (R01090, EC 2.6.1.42). Catalysed by branched-chain amino acid aminotransferase: Bcat (143029073).
2. 4-Methyl-2-oxopentanoate + Enzyme N6-(lipoyl)lysine => [Dihydrolipoyllysine-residue (2-methylpropanoyl)transferase] S-(3-methylbutanoyl)dihydrolipoyllysine. 4-Methyl-2-oxopentanoate + Thiamin diphosphate <=> 3-Methyl-1-hydroxybutyl-ThPP + CO2 (R07601, EC 1.2.4.4). Catalysed by 2-oxoisovalerate dehydrogenase E1 component subunit alpha: 143041740. Then: 3-Methyl-1-hydroxybutyl-ThPP + Enzyme N6-(lipoyl)lysine <=> [Dihydrolipoyllysine-residue (2-methylpropanoyl)transferase] S-(3-methylbutanoyl)dihydrolipoyllysine + Thiamin diphosphate (R07602, EC 1.2.4.4). Catalysed by 2-oxoisovalerate dehydrogenase E1 component subunit alpha: 143041740.
3. [Dihydrolipoyllysine-residue (2-methylpropanoyl)transferase] S-(3-methylbutanoyl)dihydrolipoyllysine <=> 3-Methylbutanoyl-CoA + Enzyme N6-(dihydrolipoyl)lysine. 3-Methylbutanoyl-CoA + Enzyme N6-(dihydrolipoyl)lysine <=> CoA + [Dihydrolipoyllysine-residue (2-methylpropanoyl)transferase] S-(3-methylbutanoyl)dihydrolipoyllysine (R04097, EC 2.3.1.168). Catalysed by 2-oxoisovalerate dehydrogenase E2 component (dihydrolipoyl transacylase): 143023175, Dbct (143033846).
4. Enzyme N6-(dihydrolipoyl)lysine <=> Enzyme N6-(lipoyl)lysine. Reaction R07618.
5. From the product of step 3: 3-Methylbutanoyl-CoA <=> 3-Methylcrotonyl-CoA. Reaction R04095.
6. 3-Methylcrotonyl-CoA <=> 3-Methylglutaconyl-CoA. ATP + 3-Methylcrotonyl-CoA + HCO3- <=> ADP + Orthophosphate + 3-Methylglutaconyl-CoA (R04138, EC 6.4.1.4). Catalysed by 3-methylcrotonyl-CoA carboxylase alpha subunit: Mccc1 (143039975); 3-methylcrotonyl-CoA carboxylase beta subunit: 143026656, Mccc2 (143035736).
7. 3-Methylglutaconyl-CoA <=> (S)-3-Hydroxy-3-methylglutaryl-CoA. (S)-3-Hydroxy-3-methylglutaryl-CoA <=> 3-Methylglutaconyl-CoA + H2O (R02085, EC 4.2.1.18). Catalysed by methylglutaconyl-CoA hydratase: 143020935.
8. (S)-3-Hydroxy-3-methylglutaryl-CoA <=> Acetoacetate. (S)-3-Hydroxy-3-methylglutaryl-CoA <=> Acetyl-CoA + Acetoacetate (R01360, EC 4.1.3.4). Catalysed by hydroxymethylglutaryl-CoA lyase: Hmgcl (143034452).

## Heme biosynthesis, plants and bacteria, glutamate => heme (module M00121, partly present)
1. L-Glutamate <=> L-Glutamyl-tRNA(Glu). tRNA(Glu) + L-Glutamate + ATP <=> L-Glutamyl-tRNA(Glu) + Diphosphate + AMP (R05578, EC 6.1.1.17). Catalysed by glutamyl-tRNA synthetase: GluRS-m (143041441).
2. L-Glutamyl-tRNA(Glu) <=> (S)-4-Amino-5-oxopentanoate. Reaction R04109.
3. (S)-4-Amino-5-oxopentanoate <=> 5-Aminolevulinate. Reaction R02272.
4. 5-Aminolevulinate <=> Porphobilinogen. Reaction R00036.
5. Porphobilinogen <=> Hydroxymethylbilane. 4 Porphobilinogen + H2O <=> Hydroxymethylbilane + 4 Ammonia (R00084, EC 2.5.1.61). Catalysed by hydroxymethylbilane synthase: Hmbs (143027702).
6. Hydroxymethylbilane <=> Uroporphyrinogen III. Hydroxymethylbilane <=> Uroporphyrinogen III + H2O (R03165, EC 4.2.1.75). Catalysed by uroporphyrinogen-III synthase: 143034983.
7. Uroporphyrinogen III <=> Coproporphyrinogen III. Uroporphyrinogen III <=> Coproporphyrinogen III + 4 CO2 (R03197, EC 4.1.1.37). Catalysed by uroporphyrinogen decarboxylase: Urod (143041833).
8. Coproporphyrinogen III <=> Protoporphyrinogen IX. Coproporphyrinogen III + Oxygen <=> Protoporphyrinogen IX + 2 CO2 + 2 H2O (R03220, EC 1.3.3.3). Catalysed by coproporphyrinogen III oxidase: Coprox (143037883).
9. Protoporphyrinogen IX <=> Protoporphyrin. Protoporphyrinogen IX + 3 Oxygen <=> Protoporphyrin + 3 Hydrogen peroxide (R03222, EC 1.3.3.4). Catalysed by protoporphyrinogen/coproporphyrinogen III oxidase: Ppox (143037879).
10. Protoporphyrin <=> Heme. Protoporphyrin + Fe2+ <=> Heme + 2 H+ (R00310, EC 4.98.1.1). Catalysed by protoporphyrin/coproporphyrin ferrochelatase: FeCH (143036712).

## De novo pyrimidine biosynthesis, glutamine (+ PRPP) => UMP (module M00051, partly present)
1. L-Glutamine <=> Carbamoyl phosphate. 2 ATP + L-Glutamine + HCO3- + H2O <=> 2 ADP + Orthophosphate + L-Glutamate + Carbamoyl phosphate (R00575, EC 6.3.5.5). Catalysed by carbamoyl-phosphate synthase / aspartate carbamoyltransferase / dihydroorotase: r (143040631).
2. Carbamoyl phosphate <=> N-Carbamoyl-L-aspartate. Carbamoyl phosphate + L-Aspartate <=> Orthophosphate + N-Carbamoyl-L-aspartate (R01397, EC 2.1.3.2). Catalysed by carbamoyl-phosphate synthase / aspartate carbamoyltransferase / dihydroorotase: r.
3. N-Carbamoyl-L-aspartate <=> (S)-Dihydroorotate. (S)-Dihydroorotate + H2O <=> N-Carbamoyl-L-aspartate (R01993, EC 3.5.2.3). Catalysed by carbamoyl-phosphate synthase / aspartate carbamoyltransferase / dihydroorotase: r.
4. (S)-Dihydroorotate <=> Orotate. (S)-Dihydroorotate + Quinone <=> Orotate + Hydroquinone (R01868, EC 1.3.5.2). Catalysed by dihydroorotate dehydrogenase: 143023190.
5. Orotate + 5-Phospho-alpha-D-ribose 1-diphosphate <=> Orotidine 5'-phosphate. Orotidine 5'-phosphate + Diphosphate <=> Orotate + 5-Phospho-alpha-D-ribose 1-diphosphate (R01870, EC 2.4.2.10). Catalysed by uridine monophosphate synthetase: 143038874, 143038875.
6. Orotidine 5'-phosphate <=> UMP. Orotidine 5'-phosphate <=> UMP + CO2 (R00965, EC 4.1.1.23). Catalysed by uridine monophosphate synthetase: 143038874, 143038875.

## Photorespiration (module M00532, partly present)
1. D-Ribulose 1,5-bisphosphate <=> 2-Phosphoglycolate + 3-Phospho-D-glycerate. Reaction R03140.
2. 2-Phosphoglycolate <=> Glycolate. 2-Phosphoglycolate + H2O <=> Glycolate + Orthophosphate (R01334, EC 3.1.3.18). Catalysed by phosphoglycolate phosphatase: 143019504.
3. Glycolate + Oxygen <=> Glyoxylate + Hydrogen peroxide. Reaction R00475.
4. Hydrogen peroxide => Oxygen. 2 Hydrogen peroxide <=> Oxygen + 2 H2O (R00009, EC 1.11.1.6). Catalysed by catalase: Cat (143038410).
5. From the product of step 3: Glyoxylate + L-Glutamate <=> 2-Oxoglutarate + Glycine. Glycine + 2-Oxoglutarate <=> Glyoxylate + L-Glutamate (R00372, EC 2.6.1.44). Catalysed by alanine-glyoxylate transaminase / (R)-3-amino-2-methylpropionate-pyruvate transaminase: 143039619; alanine-glyoxylate transaminase / serine-glyoxylate transaminase / serine-pyruvate transaminase: Agxt (143034610).
  Alternative to step 5: Glyoxylate <=> Glycine. L-Alanine + Glyoxylate <=> Pyruvate + Glycine (R00369, EC 2.6.1.44). Catalysed by alanine-glyoxylate transaminase / (R)-3-amino-2-methylpropionate-pyruvate transaminase: 143039619; alanine-glyoxylate transaminase / serine-glyoxylate transaminase / serine-pyruvate transaminase: Agxt.
6. Glycine <=> L-Serine. 5,10-Methylenetetrahydrofolate + Glycine + H2O <=> Tetrahydrofolate + L-Serine (R00945, EC 2.1.2.1). Catalysed by glycine hydroxymethyltransferase: 143019985, Shmt (143021478).
7. L-Serine + Glyoxylate <=> Hydroxypyruvate + Glycine (R00588, EC 2.6.1.45). Catalysed by alanine-glyoxylate transaminase / serine-glyoxylate transaminase / serine-pyruvate transaminase: Agxt.
8. Hydroxypyruvate <=> D-Glycerate. Reaction R01388 or R01392.
9. D-Glycerate <=> 3-Phospho-D-glycerate. Reaction R01514.
10. From the product of step 7: Glycine <=> Ammonia. Glycine + Tetrahydrofolate + NAD+ <=> 5,10-Methylenetetrahydrofolate + Ammonia + CO2 + NADH + H+ (R01221, EC 1.4.1.27). Catalysed by glycine cleavage system P protein (glycine dehydrogenase): 143023788; glycine cleavage system T protein (aminomethyltransferase): 143017780; glycine cleavage system H protein: ppl (143037871).

## beta-Oxidation, peroxisome, tri/dihydroxycholestanoyl-CoA => choloyl/chenodeoxycholoyl-CoA (module M00862, partly present)
1. (25S)-3alpha,7alpha,12alpha-Trihydroxy-5beta-cholestan-26-oyl-CoA <=> (24E)-3alpha,7alpha,12alpha-Trihydroxy-5beta-cholest-24-enoyl-CoA. Reaction R08735.
2. (24E)-3alpha,7alpha,12alpha-Trihydroxy-5beta-cholest-24-enoyl-CoA <=> (24R,25R)-3alpha,7alpha,12alpha,24-Tetrahydroxy-5beta-cholestanoyl-CoA. (24R,25R)-3alpha,7alpha,12alpha,24-Tetrahydroxy-5beta-cholestanoyl-CoA <=> (24E)-3alpha,7alpha,12alpha-Trihydroxy-5beta-cholest-24-enoyl-CoA + H2O (R04813, EC 4.2.1.107). Catalysed by (3R)-3-hydroxyacyl-CoA dehydrogenase / 3a,7a,12a-trihydroxy-5b-cholest-24-enoyl-CoA hydratase / enoyl-CoA hydratase 2: Mfe2.
3. (24R,25R)-3alpha,7alpha,12alpha,24-Tetrahydroxy-5beta-cholestanoyl-CoA <=> 3alpha,7alpha,12alpha-Trihydroxy-5beta-24-oxocholestanoyl-CoA. (24R,25R)-3alpha,7alpha,12alpha,24-Tetrahydroxy-5beta-cholestanoyl-CoA + NAD+ <=> 3alpha,7alpha,12alpha-Trihydroxy-5beta-24-oxocholestanoyl-CoA + NADH + H+ (R04812, EC 1.1.1.-). Catalysed by (3R)-3-hydroxyacyl-CoA dehydrogenase / 3a,7a,12a-trihydroxy-5b-cholest-24-enoyl-CoA hydratase / enoyl-CoA hydratase 2: Mfe2.
4. 3alpha,7alpha,12alpha-Trihydroxy-5beta-24-oxocholestanoyl-CoA <=> Choloyl-CoA. Propanoyl-CoA + Choloyl-CoA <=> CoA + 3alpha,7alpha,12alpha-Trihydroxy-5beta-24-oxocholestanoyl-CoA (R03719, EC 2.3.1.176). Catalysed by sterol carrier protein 2: ScpX.
5. New starting compound: (25S)-3alpha,7alpha-Dihydroxy-5beta-cholestanoyl-CoA <=> (24E)-3alpha,7alpha-Dihydroxy-5beta-cholest-24-enoyl-CoA. Reaction R08740.
6. (24E)-3alpha,7alpha-Dihydroxy-5beta-cholest-24-enoyl-CoA <=> (24R,25R)-3alpha,7alpha,24-Trihydroxy-5beta-cholestanoyl-CoA. (24E)-3alpha,7alpha-Dihydroxy-5beta-cholest-24-enoyl-CoA + H2O <=> (24R,25R)-3alpha,7alpha,24-Trihydroxy-5beta-cholestanoyl-CoA (R04809, EC 4.2.1.107). Catalysed by (3R)-3-hydroxyacyl-CoA dehydrogenase / 3a,7a,12a-trihydroxy-5b-cholest-24-enoyl-CoA hydratase / enoyl-CoA hydratase 2: Mfe2.
7. (24R,25R)-3alpha,7alpha,24-Trihydroxy-5beta-cholestanoyl-CoA <=> 3alpha,7alpha-Dihydroxy-5beta-24-oxocholestanoyl-CoA. (24R,25R)-3alpha,7alpha,24-Trihydroxy-5beta-cholestanoyl-CoA + NAD+ <=> 3alpha,7alpha-Dihydroxy-5beta-24-oxocholestanoyl-CoA + NADH + H+ (R04810, EC 1.1.1.-). Catalysed by (3R)-3-hydroxyacyl-CoA dehydrogenase / 3a,7a,12a-trihydroxy-5b-cholest-24-enoyl-CoA hydratase / enoyl-CoA hydratase 2: Mfe2.
8. 3alpha,7alpha-Dihydroxy-5beta-24-oxocholestanoyl-CoA <=> Chenodeoxycholoyl-CoA. Propanoyl-CoA + Chenodeoxycholoyl-CoA <=> CoA + 3alpha,7alpha-Dihydroxy-5beta-24-oxocholestanoyl-CoA (R04811, EC 2.3.1.176). Catalysed by sterol carrier protein 2: ScpX.

## Ubiquinone biosynthesis, eukaryotes, 4-hydroxybenzoate + polyprenyl-PP => ubiquinone (module M00128, partly present)
1. 4-Hydroxybenzoate + all-trans-Polyprenyl diphosphate <=> 4-Hydroxy-3-polyprenylbenzoate. all-trans-Polyprenyl diphosphate + 4-Hydroxybenzoate <=> 4-Hydroxy-3-polyprenylbenzoate + Diphosphate (R05000, EC 2.5.1.39). Catalysed by 4-hydroxybenzoate polyprenyltransferase: Coq2 (143026314).
2. 4-Hydroxy-3-polyprenylbenzoate <=> 3,4-Dihydroxy-5-polyprenylbenzoate. Reaction R08770.
3. 3,4-Dihydroxy-5-polyprenylbenzoate <=> 3-Methoxy-4-hydroxy-5-polyprenylbenzoate. 3,4-Dihydroxy-5-polyprenylbenzoate + S-Adenosyl-L-methionine <=> 3-Methoxy-4-hydroxy-5-polyprenylbenzoate + S-Adenosyl-L-homocysteine (R08771, EC 2.1.1.114). Catalysed by polyprenyldihydroxybenzoate methyltransferase / 3-demethylubiquinol 3-O-methyltransferase: 143032347.
4. 3-Methoxy-4-hydroxy-5-polyprenylbenzoate <=> 2-Polyprenyl-6-methoxyphenol. 3-Methoxy-4-hydroxy-5-polyprenylbenzoate <=> 2-Polyprenyl-6-methoxyphenol + CO2 (R08772, EC 4.1.1.130). Catalysed by 4-hydroxy-3-methoxy-5-polyprenylbenzoate decarboxylase: Coq4 (143033054).
5. 2-Polyprenyl-6-methoxyphenol <=> 2-Methoxy-6-all-trans-polyprenyl-1,4-benzoquinol. Reaction R13426.
6. 2-Methoxy-6-all-trans-polyprenyl-1,4-benzoquinol <=> 5-Methoxy-2-methyl-3-(all-trans-polyprenyl)benzene-1,4-diol. Reaction R09737.
7. 5-Methoxy-2-methyl-3-(all-trans-polyprenyl)benzene-1,4-diol => 2-Polyprenyl-3-methyl-6-methoxy-1,4-benzoquinone. Reaction R13456.
8. 2-Polyprenyl-3-methyl-6-methoxy-1,4-benzoquinone <=> 2-Polyprenyl-3-methyl-5-hydroxy-6-methoxy-1,4-benzoquinone. 2-Polyprenyl-3-methyl-6-methoxy-1,4-benzoquinone + NADH + Oxygen <=> 2-Polyprenyl-3-methyl-5-hydroxy-6-methoxy-1,4-benzoquinone + NAD+ + H2O (R13408, EC 1.14.13.253). Catalysed by 3-demethoxyubiquinone 3-hydroxylase (NADH): Coq7 (143040665).
9. 2-Polyprenyl-3-methyl-5-hydroxy-6-methoxy-1,4-benzoquinone <=> Ubiquinone. 2-Polyprenyl-3-methyl-5-hydroxy-6-methoxy-1,4-benzoquinone + S-Adenosyl-L-methionine <=> Ubiquinone + S-Adenosyl-L-homocysteine (R08781, EC 2.1.1.64). Catalysed by polyprenyldihydroxybenzoate methyltransferase / 3-demethylubiquinol 3-O-methyltransferase: 143032347.

## Malonate semialdehyde pathway, propanoyl-CoA => acetyl-CoA (module M00013, partly present)
1. Propanoyl-CoA <=> Propenoyl-CoA. Propanoyl-CoA + Oxygen <=> Propenoyl-CoA + Hydrogen peroxide (R12356, EC 1.3.3.6). Catalysed by acyl-CoA oxidase: 143036734.
2. Propenoyl-CoA <=> 3-Hydroxypropionyl-CoA. 3-Hydroxypropionyl-CoA <=> Propenoyl-CoA + H2O (R03045, EC 4.2.1.17). Catalysed by enoyl-CoA hydratase: Echs1.
3. 3-Hydroxypropionyl-CoA <=> 3-Hydroxypropanoate. 3-Hydroxypropanoate + CoA <=> 3-Hydroxypropionyl-CoA + H2O (R03158, EC 3.1.2.4). Catalysed by 3-hydroxyisobutyryl-CoA hydrolase: Hibch (143024720).
4. 3-Hydroxypropanoate <=> 3-Oxopropanoate. Reaction R01608.
5. 3-Oxopropanoate <=> Acetyl-CoA. 3-Oxopropanoate + CoA + NAD+ <=> Acetyl-CoA + CO2 + NADH + H+ (R00705, EC 1.2.1.18, 1.2.1.27). Catalysed by malonate-semialdehyde dehydrogenase (acetylating) / methylmalonate-semialdehyde dehydrogenase: 143033454. Alternatively: 3-Oxopropanoate + CoA + NADP+ <=> Acetyl-CoA + CO2 + NADPH + H+ (R00706, EC 1.2.1.18). Catalysed by malonate-semialdehyde dehydrogenase (acetylating) / methylmalonate-semialdehyde dehydrogenase: 143033454.

## C5 isoprenoid biosynthesis, mevalonate pathway (module M00095, partly present)
1. Acetyl-CoA <=> Acetoacetyl-CoA. Reaction R00238 (Acat1, yip2, Mtpbeta), as in step 28 of module M00087.
2. Acetoacetyl-CoA + Acetyl-CoA <=> (S)-3-Hydroxy-3-methylglutaryl-CoA. (S)-3-Hydroxy-3-methylglutaryl-CoA + CoA <=> Acetyl-CoA + H2O + Acetoacetyl-CoA (R01978, EC 2.3.3.10). Catalysed by hydroxymethylglutaryl-CoA synthase: Hmgs (143040228).
3. (S)-3-Hydroxy-3-methylglutaryl-CoA <=> (R)-Mevalonate. Reaction R02082.
4. (R)-Mevalonate <=> (R)-5-Phosphomevalonate. ATP + (R)-Mevalonate <=> ADP + (R)-5-Phosphomevalonate (R02245, EC 2.7.1.36). Catalysed by mevalonate kinase: 143041414.
5. (R)-5-Phosphomevalonate <=> (R)-5-Diphosphomevalonate. ATP + (R)-5-Phosphomevalonate <=> ADP + (R)-5-Diphosphomevalonate (R03245, EC 2.7.4.2). Catalysed by phosphomevalonate kinase: Pmvk (143038889).
6. (R)-5-Diphosphomevalonate <=> Isopentenyl diphosphate. ATP + (R)-5-Diphosphomevalonate <=> ADP + Orthophosphate + Isopentenyl diphosphate + CO2 (R01121, EC 4.1.1.33). Catalysed by diphosphomevalonate decarboxylase: Mvd (143026635).
7. Isopentenyl diphosphate <=> Dimethylallyl diphosphate. Reaction R01123.

## Heme biosynthesis, bacteria, glutamyl-tRNA => coproporphyrin III => heme (module M00926, partly present)
1. L-Glutamyl-tRNA(Glu) <=> (S)-4-Amino-5-oxopentanoate. Reaction R04109.
2. (S)-4-Amino-5-oxopentanoate <=> 5-Aminolevulinate. Reaction R02272.
3. 5-Aminolevulinate <=> Porphobilinogen. Reaction R00036.
4. Porphobilinogen <=> Hydroxymethylbilane. Reaction R00084 (Hmbs), as in step 5 of module M00121.
5. Hydroxymethylbilane <=> Uroporphyrinogen III. Reaction R03165 (143034983), as in step 6 of module M00121.
6. Uroporphyrinogen III <=> Coproporphyrinogen III. Reaction R03197 (Urod), as in step 7 of module M00121.
7. Coproporphyrinogen III <=> Coproporphyrin III. Coproporphyrinogen III + 3 Oxygen <=> Coproporphyrin III + 3 Hydrogen peroxide (R04178, EC 1.3.3.15). Catalysed by protoporphyrinogen/coproporphyrinogen III oxidase: Ppox.
8. Coproporphyrin III <=> Fe-coproporphyrin III. Fe-coproporphyrin III + 2 H+ <=> Coproporphyrin III + Fe2+ (R11329, EC 4.99.1.9). Catalysed by protoporphyrin/coproporphyrin ferrochelatase: FeCH.
9. Fe-coproporphyrin III <=> Heme. Reaction R11522.

## Ascorbate biosynthesis, animals, glucose-1P => ascorbate (module M00129, partly present)
1. D-Glucose 1-phosphate <=> UDP-glucose. Reaction R00289 (UGP), as in step 3 of module M00549.
2. UDP-glucose <=> UDP-glucuronate. UDP-glucose + H2O + 2 NAD+ <=> UDP-glucuronate + 2 NADH + 2 H+ (R00286, EC 1.1.1.22). Catalysed by UDPglucose 6-dehydrogenase: sgl (143024668).
3. UDP-glucuronate <=> beta-D-Glucuronoside. UDP-glucuronate + ROH <=> UDP + beta-D-Glucuronoside (R01383, EC 2.4.1.17). Catalysed by glucuronosyltransferase: 143035516, 143035802.
4. beta-D-Glucuronoside <=> D-Glucuronate. Reaction R01478.
5. D-Glucuronate <=> L-Gulonate. L-Gulonate + NADP+ <=> D-Glucuronate + NADPH + H+ (R01481, EC 1.1.1.2). Catalysed by alcohol dehydrogenase (NADP+): 143018500.
6. L-Gulonate <=> L-Gulono-1,4-lactone. Reaction R02933.
7. L-Gulono-1,4-lactone => Ascorbate. Reaction R03184 then R00647 or R10053.

## Pyrimidine degradation, uracil => beta-alanine, thymine => 3-aminoisobutanoate (module M00046, partly present)
1. Uracil <=> 5,6-Dihydrouracil. Reaction R00978 or R00977.
2. 5,6-Dihydrouracil <=> 3-Ureidopropionate. 5,6-Dihydrouracil + H2O <=> 3-Ureidopropionate (R02269, EC 3.5.2.2). Catalysed by dihydropyrimidinase: CRMP (143025398).
3. 3-Ureidopropionate <=> beta-Alanine. 3-Ureidopropionate + H2O <=> beta-Alanine + CO2 + Ammonia (R00905, EC 3.5.1.6). Catalysed by beta-ureidopropionase: pyd3 (143024627).
4. New starting compound: Thymine <=> (R)-5,6-Dihydrothymine. Reaction R01415 or R11026.
5. (R)-5,6-Dihydrothymine <=> (R)-3-Ureidoisobutyrate. (R)-5,6-Dihydrothymine + H2O <=> (R)-3-Ureidoisobutyrate (R03055, EC 3.5.2.2). Catalysed by dihydropyrimidinase: CRMP.
6. (R)-3-Ureidoisobutyrate <=> (R)-3-Amino-2-methylpropanoate. (R)-3-Ureidoisobutyrate + H2O <=> (R)-3-Amino-2-methylpropanoate + CO2 + Ammonia (R04666, EC 3.5.1.6). Catalysed by beta-ureidopropionase: pyd3.

## Guanine ribonucleotide biosynthesis, IMP => GDP,GTP (module M00050, partly present)
1. IMP <=> Xanthosine 5'-phosphate. Reaction R01130.
2. Xanthosine 5'-phosphate <=> GMP. ATP + Xanthosine 5'-phosphate + Ammonia <=> AMP + Diphosphate + GMP (R01230, EC 6.3.5.2). Catalysed by GMP synthase (glutamine-hydrolysing): bur (143024596). Alternatively: ATP + Xanthosine 5'-phosphate + L-Glutamine + H2O <=> AMP + Diphosphate + GMP + L-Glutamate (R01231, EC 6.3.5.2). Catalysed by GMP synthase (glutamine-hydrolysing): bur.
3. GMP <=> GDP. ATP + GMP <=> ADP + GDP (R00332, EC 2.7.4.8). Catalysed by guanylate kinase: 143019652.
4. GDP <=> GTP. ATP + GDP <=> ADP + GTP (R00330, EC 2.7.4.6). Catalysed by nucleoside-diphosphate kinase: nmdyn-D7, 143037318.

## N-glycan precursor trimming (module M00073, partly present)
1. (Glc)3 (GlcNAc)2 (Man)9 (Asn)1 <=> (Glc)2 (GlcNAc)2 (Man)9 (Asn)1. H2O + G00009 <=> beta-D-Glucose + G00171 (R05979, EC 3.2.1.106). Catalysed by mannosyl-oligosaccharide glucosidase: GCS1 (143028336).
2. (Glc)2 (GlcNAc)2 (Man)9 (Asn)1 <=> (Glc)1 (GlcNAc)2 (Man)9 (Asn)1. H2O + G00171 <=> D-Glucose + G00010 (R05980, EC 3.2.1.207). Catalysed by mannosyl-oligosaccharide alpha-1,3-glucosidase: GCS2alpha (143039578).
3. (Glc)1 (GlcNAc)2 (Man)9 (Asn)1 <=> (GlcNAc)2 (Man)9 (Asn)1. H2O + G00010 <=> D-Glucose + G00011 (R05981, EC 3.2.1.207). Catalysed by mannosyl-oligosaccharide alpha-1,3-glucosidase: GCS2alpha.
4. (GlcNAc)2 (Man)9 (Asn)1 <=> (GlcNAc)2 (Man)8 (Asn)1. H2O + G00011 <=> D-Mannose + G10694 (R06722, EC 3.2.1.209). Catalysed by endoplasmic reticulum Man9GlcNAc2 1,2-alpha-mannosidase: 143035148.
5. (GlcNAc)2 (Man)8 (Asn)1 <=> (GlcNAc)2 (Man)5 (Asn)1. Reaction R12479.

## Lipoic acid biosynthesis, plants and bacteria, octanoyl-ACP => dihydrolipoyl-E2/H (module M00881, partly present)
1. Octanoyl-[acp] <=> [Lipoyl-carrier protein E2]-N6-octanoyl-L-lysine. Octanoyl-[acp] + Lipoyl-carrier protein E2 <=> [Lipoyl-carrier protein E2]-N6-octanoyl-L-lysine + Acyl-carrier protein (R12427, EC 2.3.1.181). Catalysed by lipoyltransferase 1: 143027783.
2. [Lipoyl-carrier protein E2]-N6-octanoyl-L-lysine <=> Enzyme N6-(dihydrolipoyl)lysine. [Lipoyl-carrier protein E2]-N6-octanoyl-L-lysine + [Fe-S] cluster scaffold protein carrying a [4Fe-4S]2+ cluster + 2 S-Adenosyl-L-methionine + 2 Reduced [2Fe-2S] ferredoxin + 8 H+ <=> Enzyme N6-(dihydrolipoyl)lysine + [Fe-S] cluster scaffold protein + 2 Hydrogen sulfide + 4 Fe2+ + 2 L-Methionine + 2 5'-Deoxyadenosine + 2 Oxidized [2Fe-2S] ferredoxin (R12423, EC 2.8.1.8). Catalysed by lipoyl synthase: Las.
3. From the substrate of step 1: Octanoyl-[acp] <=> [Glycine cleavage system H]-N6-octanoyl-L-lysine. Reaction R12428 (Lipt2), as in step 1 of module M00883.
4. [Glycine cleavage system H]-N6-octanoyl-L-lysine <=> Dihydrolipoylprotein. Reaction R12424 (Las), as in step 2 of module M00883.

## C19-Steroid hormone biosynthesis (androgen backdoor pathway), pregnenolone => androsterone => dihydrotestosterone (module M00977, partly present)
1. Pregnenolone <=> 17alpha-Hydroxypregnenolone. Reaction R03783.
2. 17alpha-Hydroxypregnenolone <=> 17alpha-Hydroxyprogesterone. 17alpha-Hydroxypregnenolone + NAD+ <=> 17alpha-Hydroxyprogesterone + NADH + H+ (R03327, EC 1.1.1.145, 5.3.3.1). Catalysed by 3beta-hydroxy-Delta5-steroid dehydrogenase / steroid Delta-isomerase: 143025397.
3. 17alpha-Hydroxyprogesterone <=> 5alpha-Pregnan-17alpha-ol-3,20-dione. 5alpha-Pregnan-17alpha-ol-3,20-dione + NADP+ <=> 17alpha-Hydroxyprogesterone + NADPH + H+ (R13215, EC 1.3.1.22). Catalysed by 3-oxo-5-alpha-steroid 4-dehydrogenase 1: 143039370.
4. 5alpha-Pregnan-17alpha-ol-3,20-dione <=> 5alpha-Pregnane-3alpha,17alpha-diol-20-one. 5alpha-Pregnan-17alpha-ol-3,20-dione + NADH + H+ <=> 5alpha-Pregnane-3alpha,17alpha-diol-20-one + NAD+ (R13216, EC 1.1.1.239). Catalysed by 17beta-estradiol 17-dehydrogenase / all-trans-retinol dehydrogenase (NAD+) / 3alpha(17beta)-hydroxysteroid dehydrogenase (NAD+): 143025434.
5. 5alpha-Pregnane-3alpha,17alpha-diol-20-one <=> Androsterone. Reaction R13218.
6. Androsterone <=> Androstan-3alpha,17beta-diol. Reaction R13039 or R13219.
7. Androstan-3alpha,17beta-diol <=> Dihydrotestosterone. Androstan-3alpha,17beta-diol + NAD+ <=> Dihydrotestosterone + NADH + H+ (R04330, EC 1.1.1.239). Catalysed by 17beta-estradiol 17-dehydrogenase / all-trans-retinol dehydrogenase (NAD+) / 3alpha(17beta)-hydroxysteroid dehydrogenase (NAD+): 143025434.

## Glycosaminoglycan biosynthesis, linkage tetrasaccharide (module M00057, partly present)
1. [Protein]-L-serine <=> (Xyl)1 (Ser)1. UDP-D-xylose + [Protein]-L-serine <=> UDP + G00154 (R05925, EC 2.4.2.26). Catalysed by protein xylosyltransferase: 143020971.
2. (Xyl)1 (Ser)1 <=> (Gal)1 (Xyl)1 (Ser)1. UDP-D-galactose + G00154 <=> UDP + G00155 (R05926, EC 2.4.1.133). Catalysed by xylosylprotein 4-beta-galactosyltransferase: beta4GalT7 (143037155).
3. (Gal)1 (Xyl)1 (Ser)1 <=> (Gal)2 (Xyl)1 (Ser)1. Reaction R05927.
4. (Gal)2 (Xyl)1 (Ser)1 <=> (Gal)2 (GlcA)1 (Xyl)1 (Ser)1. UDP-D-glucuronate + G00156 <=> UDP + G00157 (R05928, EC 2.4.1.135). Catalysed by galactosylgalactosylxylosylprotein 3-beta-glucuronosyltransferase 3: GlcAT-I (143034448).

## Catecholamine biosynthesis, tyrosine => dopamine => noradrenaline => adrenaline (module M00042, partly present)
1. L-Tyrosine <=> 3,4-Dihydroxy-L-phenylalanine. Tetrahydrobiopterin + L-Tyrosine + Oxygen <=> 3,4-Dihydroxy-L-phenylalanine + Dihydrobiopterin + H2O (R01815, EC 1.14.16.2). Catalysed by tyrosine 3-monooxygenase: ple (143034660).
2. 3,4-Dihydroxy-L-phenylalanine <=> Dopamine. 3,4-Dihydroxy-L-phenylalanine <=> Dopamine + CO2 (R02080, EC 4.1.1.28). Catalysed by aromatic-L-amino-acid/L-tryptophan decarboxylase: Ddc (143018499).
3. Dopamine <=> L-Noradrenaline. Dopamine + 2 Ascorbate + Oxygen <=> L-Noradrenaline + 2 Monodehydroascorbate + H2O (R02535, EC 1.14.17.1). Catalysed by dopamine beta-monooxygenase: Tbh (143020538).
4. L-Noradrenaline <=> L-Adrenaline. Reaction R02533.

## Glycine cleavage system (module M00621, partly present)
1. Glycine + Lipoylprotein <=> [Protein]-S8-aminomethyldihydrolipoyllysine + CO2 (R03425, EC 1.4.4.2). Catalysed by glycine cleavage system P protein (glycine dehydrogenase): 143023788.
2. [Protein]-S8-aminomethyldihydrolipoyllysine + Tetrahydrofolate <=> Dihydrolipoylprotein + 5,10-Methylenetetrahydrofolate + Ammonia (R04125, EC 2.1.2.10). Catalysed by glycine cleavage system T protein (aminomethyltransferase): 143017780.
3. Dihydrolipoylprotein <=> Lipoylprotein. Reaction R03815.
4. From the substrate of step 2: Glycine + Tetrahydrofolate <=> Ammonia + 5,10-Methylenetetrahydrofolate. Reaction R01221 (143023788, 143017780, ppl), as in step 10 of module M00532.

## C19-Steroid hormone biosynthesis, pregnenolone => testosterone => dihydrotestosterone (module M00976, partly present)
1. Pregnenolone <=> 17alpha-Hydroxypregnenolone. Reaction R03783.
2. 17alpha-Hydroxypregnenolone <=> Dehydroepiandrosterone. Reaction R08517.
3. Dehydroepiandrosterone <=> Androstenedione. Dehydroepiandrosterone + NAD+ <=> Androstenedione + NADH + H+ (R01837, EC 1.1.1.145, 5.3.3.1). Catalysed by 3beta-hydroxy-Delta5-steroid dehydrogenase / steroid Delta-isomerase: 143025397.
4. Androstenedione <=> Testosterone. Testosterone + NAD+ <=> Androstenedione + NADH + H+ (R01836, EC 1.1.1.239). Catalysed by 17beta-estradiol 17-dehydrogenase / all-trans-retinol dehydrogenase (NAD+) / 3alpha(17beta)-hydroxysteroid dehydrogenase (NAD+): 143025434; 17beta-estradiol 17-dehydrogenase / 3alpha(17beta)-hydroxysteroid dehydrogenase (NAD+) / 3-oxoacyl-[acyl-carrier protein] reductase alpha subunit: 143032859.
5. Testosterone <=> Dihydrotestosterone. Dihydrotestosterone + NADP+ <=> Testosterone + NADPH + H+ (R02497, EC 1.3.1.22). Catalysed by 3-oxo-5-alpha-steroid 4-dehydrogenase 1: 143039370.

## GABA (gamma-Aminobutyrate) shunt (module M00027, partly present)
1. L-Glutamate <=> 4-Aminobutanoate. L-Glutamate <=> 4-Aminobutanoate + CO2 (R00261, EC 4.1.1.15). Catalysed by glutamate decarboxylase: Gad1 (143036053).
2. 4-Aminobutanoate <=> Succinate semialdehyde. Reaction R01648 or R10178.
3. Succinate semialdehyde <=> Succinate. Succinate semialdehyde + NAD+ + H2O <=> Succinate + NADH + H+ (R00713, EC 1.2.1.24). Catalysed by succinate-semialdehyde dehydrogenase: Ssadh (143028140).

## Inositol phosphate metabolism, Ins(1,3,4)P3 => phytate (module M00132, partly present)
1. 1D-myo-Inositol 1,3,4-trisphosphate <=> 1D-myo-Inositol 1,3,4,6-tetrakisphosphate. ATP + 1D-myo-Inositol 1,3,4-trisphosphate <=> ADP + 1D-myo-Inositol 1,3,4,6-tetrakisphosphate (R03429, EC 2.7.1.159). Catalysed by inositol-1,3,4-trisphosphate 5/6-kinase / inositol-tetrakisphosphate 1-kinase: 143028313.
2. 1D-myo-Inositol 1,3,4,6-tetrakisphosphate <=> 1D-myo-Inositol 1,3,4,5,6-pentakisphosphate. ATP + 1D-myo-Inositol 1,3,4,6-tetrakisphosphate <=> ADP + 1D-myo-Inositol 1,3,4,5,6-pentakisphosphate (R03478, EC 2.7.1.140). Catalysed by inositol-polyphosphate multikinase: 143024742.
3. 1D-myo-Inositol 1,3,4,5,6-pentakisphosphate <=> Phytic acid. Reaction R05202.

## GABA biosynthesis, eukaryotes, putrescine => GABA (module M00135, partly present)
1. Putrescine <=> N-Acetylputrescine. Reaction R01156.
2. N-Acetylputrescine <=> N4-Acetylaminobutanal. N-Acetylputrescine + H2O + Oxygen <=> N4-Acetylaminobutanal + Ammonia + Hydrogen peroxide (R04025, EC 1.4.3.4). Catalysed by monoamine oxidase: 143023970.
3. N4-Acetylaminobutanal <=> 4-Acetamidobutanoate. N4-Acetylaminobutanal + NAD+ + H2O <=> 4-Acetamidobutanoate + NADH + H+ (R05050, EC 1.2.1.3). Catalysed by aldehyde dehydrogenase (NAD+): 143038575; aldehyde dehydrogenase family 9 member A1: 143022425; aldehyde dehydrogenase family 7 member A1: Aldh7A1.
4. 4-Acetamidobutanoate <=> 4-Aminobutanoate. Reaction R01987.

## Melatonin biosynthesis, animals, tryptophan => serotonin => melatonin (module M00037, partly present)
1. L-Tryptophan <=> 5-Hydroxy-L-tryptophan. Tetrahydrobiopterin + L-Tryptophan + Oxygen <=> 5-Hydroxy-L-tryptophan + Dihydrobiopterin + H2O (R01814, EC 1.14.16.4). Catalysed by tryptophan 5-monooxygenase: Trhn (143038904).
2. 5-Hydroxy-L-tryptophan <=> Serotonin. 5-Hydroxy-L-tryptophan <=> Serotonin + CO2 (R02701, EC 4.1.1.28). Catalysed by aromatic-L-amino-acid/L-tryptophan decarboxylase: Ddc.
3. Serotonin <=> N-Acetylserotonin. Reaction R02911.
4. N-Acetylserotonin <=> Melatonin. Reaction R03130.

## Glutathione biosynthesis, glutamate => glutathione (module M00118, partly present)
1. L-Glutamate <=> gamma-L-Glutamyl-L-cysteine. ATP + L-Glutamate + L-Cysteine <=> ADP + Orthophosphate + gamma-L-Glutamyl-L-cysteine (R00894, EC 6.3.2.2). Catalysed by glutamate---cysteine ligase regulatory subunit: Gclm (143030929).
2. gamma-L-Glutamyl-L-cysteine <=> Glutathione. ATP + gamma-L-Glutamyl-L-cysteine + Glycine <=> ADP + Orthophosphate + Glutathione (R00497, EC 6.3.2.3). Catalysed by glutathione synthase: 143037429.

## Proline biosynthesis, glutamate => proline (module M00015, partly present)
1. L-Glutamate <=> L-Glutamyl 5-phosphate. ATP + L-Glutamate <=> ADP + L-Glutamyl 5-phosphate (R00239, EC 2.7.2.11). Catalysed by delta-1-pyrroline-5-carboxylate synthetase: P5CS (143033879).
2. L-Glutamyl 5-phosphate <=> L-Glutamate 5-semialdehyde. L-Glutamate 5-semialdehyde + Orthophosphate + NADP+ <=> L-Glutamyl 5-phosphate + NADPH + H+ (R03313, EC 1.2.1.41). Catalysed by delta-1-pyrroline-5-carboxylate synthetase: P5CS.
3. L-Glutamate 5-semialdehyde <=> (S)-1-Pyrroline-5-carboxylate. L-Glutamate 5-semialdehyde <=> (S)-1-Pyrroline-5-carboxylate + H2O (R03314). Non-enzymatic.
4. (S)-1-Pyrroline-5-carboxylate <=> L-Proline. Reaction R01251.

## Propanoyl-CoA metabolism, propanoyl-CoA => succinyl-CoA (module M00741, partly present)
1. Propanoyl-CoA <=> (S)-Methylmalonyl-CoA. ATP + Propanoyl-CoA + HCO3- <=> ADP + Orthophosphate + (S)-Methylmalonyl-CoA (R01859, EC 6.4.1.3). Catalysed by propionyl-CoA carboxylase alpha subunit: 143019545; propionyl-CoA carboxylase beta subunit: 143038554.
2. (S)-Methylmalonyl-CoA <=> (R)-Methylmalonyl-CoA. Reaction R02765.
3. (R)-Methylmalonyl-CoA <=> Succinyl-CoA (R00833, EC 5.4.99.2). Catalysed by methylmalonyl-CoA mutase: 143025464.

## Galactose degradation, Leloir pathway, galactose => alpha-D-glucose-1P (module M00632, partly present)
1. D-Galactose <=> alpha-D-Galactose. Reaction R10619.
2. alpha-D-Galactose <=> alpha-D-Galactose 1-phosphate. ATP + alpha-D-Galactose <=> ADP + alpha-D-Galactose 1-phosphate (R01092, EC 2.7.1.6). Catalysed by galactokinase: 143019493.
3. alpha-D-Galactose 1-phosphate + UDP-glucose <=> UDP-alpha-D-galactose + D-Glucose 1-phosphate. Reaction R00955.
4. UDP-alpha-D-galactose <=> UDP-glucose. UDP-glucose <=> UDP-alpha-D-galactose (R00291, EC 5.1.3.2). Catalysed by UDP-glucose 4-epimerase: 143028562.

## UDP-GlcNAc biosynthesis, eukaryotes, Fru-6P => UDP-GlcNAc (module M00892, partly present)
1. D-Fructose 6-phosphate <=> D-Glucosamine 6-phosphate. Reaction R00768.
2. D-Glucosamine 6-phosphate <=> N-Acetyl-D-glucosamine 6-phosphate. Acetyl-CoA + D-Glucosamine 6-phosphate <=> CoA + N-Acetyl-D-glucosamine 6-phosphate (R02058, EC 2.3.1.4). Catalysed by glucosamine-phosphate N-acetyltransferase: Gnpnat (143029078).
3. N-Acetyl-D-glucosamine 6-phosphate <=> N-Acetyl-alpha-D-glucosamine 1-phosphate (R08193, EC 5.4.2.3). Catalysed by phosphoacetylglucosamine mutase: nst (143036774).
4. N-Acetyl-alpha-D-glucosamine 1-phosphate <=> UDP-N-acetyl-alpha-D-glucosamine. Reaction R00416.

## GPI-anchor remodeling (module M00983, partly present)
1. C22970 <=> C22971. Reaction R13398.
2. C22971 <=> C22963. C22971 + H2O <=> C22963 + Ethanolamine phosphate (R13399, EC 3.1.-.-). Catalysed by ethanolamine phosphate phosphodiesterase: PGAP5 (143029541).
3. C22963 <=> C22964. Reaction R13394.
4. C22964 <=> C22965. C22964 + Stearoyl-CoA <=> C22965 + CoA (R13396, EC 2.3.1.-). Catalysed by post-GPI attachment to proteins factor 2: 143035247.

## Molting hormone biosynthesis, insects, 2,22,25-trideoxyecdysone => ecdysone => 20-hydroxyecdysone (module M01013, partly present)
1. 2,22,25-Trideoxyecdysone <=> 2,22-Dideoxyecdysone (R08133, EC 1.14.-.-). Catalysed by ecdysteroid 25-hydroxylase: 143017590.
2. 2,22-Dideoxyecdysone <=> 2-Deoxyecdysone. 2,22-Dideoxyecdysone + Oxygen + 2 Reduced adrenal ferredoxin + 2 H+ <=> 2-Deoxyecdysone + 2 Oxidized adrenal ferredoxin + H2O (R08134, EC 1.14.15.44). Catalysed by 3-dehydro-2,22-dideoxyecdysone 22-hydroxylase: 143036448.
3. 2-Deoxyecdysone <=> Ecdysone. Reaction R08135.
4. Ecdysone <=> 20-Hydroxyecdysone. Reaction R02374.

## UDP-GlcA biosynthesis, myo-inositol => GlcA => UDP-GlcA (module M00994, partly present)
1. myo-Inositol <=> D-Glucuronate. myo-Inositol + Oxygen <=> D-Glucuronate + H2O (R01184, EC 1.13.99.1). Catalysed by inositol oxygenase: Miox (143034584).
2. D-Glucuronate <=> D-Glucuronate 1-phosphate. ATP + D-Glucuronate <=> ADP + D-Glucuronate 1-phosphate (R01476, EC 2.7.1.43). Catalysed by glucuronokinase: 143037500.
3. D-Glucuronate 1-phosphate <=> UDP-glucuronate. Reaction R01381.
